# Ubiquinone and other terpenoid-quinone biosynthesis - Pontibacillus sp. ALD_SL1
KEGG pathway pona00130
Organism: Pontibacillus sp. ALD_SL1 (Prokaryotes > Bacteria > Bacilli > Pontibacillus)
The steps and any description are KEGG's general ones. This genome's genes are matched to them by orthology.
Only part of this genome's gene assignments is listed here.
Class: Metabolism > Metabolism of cofactors and vitamins

Ubiquinone (UQ), also called coenzyme Q, and plastoquinone (PQ) are electron carriers in oxidative phosphorylation and photosynthesis, respectively. The quinoid nucleus of ubiquinone is derived from the shikimate pathway; 4-hydroxybenzoate is directly formed from chorismate in bacteria, while it can be formed from either chorismate or tyrosine in yeast. The following biosynthesis of terpenoid moiety involves reactions of prenylation, decarboxylation, and three hydroxylations alternating with three methylations. The order of these reactions are somewhat different between bacteria and yeast. Phylloquinone (vitamin K1), menaquinone (vitamin K2), and tocopherol (vitamin E) are fat-soluble vitamins. Phylloquinone is a compound present in all photosynthetic plants serving as a cofactor for photosystem I-mediated electron transport. Menaquinone is an obligatory component of the electron-transfer pathway in bacteria.

## Reactions
  Isochorismate => 2-Succinyl-5-enolpyruvyl-6-hydroxy-3-cyclohexene-1-carboxylate. Isochorismate + 2-Oxoglutarate <=> 2-Succinyl-5-enolpyruvyl-6-hydroxy-3-cyclohexene-1-carboxylate + CO2 (R08165, EC 2.2.1.9). Catalysed by 2-succinyl-5-enolpyruvyl-6-hydroxy-3-cyclohexene-1-carboxylate synthase: menD (IMZ31_15020).
  2-Succinyl-5-enolpyruvyl-6-hydroxy-3-cyclohexene-1-carboxylate => (1R,6R)-6-Hydroxy-2-succinylcyclohexa-2,4-diene-1-carboxylate. 2-Succinyl-5-enolpyruvyl-6-hydroxy-3-cyclohexene-1-carboxylate <=> (1R,6R)-6-Hydroxy-2-succinylcyclohexa-2,4-diene-1-carboxylate + Pyruvate (R08166, EC 4.2.99.20). Catalysed by 2-succinyl-6-hydroxy-2,4-cyclohexadiene-1-carboxylate synthase: menH (IMZ31_15015).
  2-Succinylbenzoyl-CoA <=> 1,4-Dihydroxy-2-naphthoyl-CoA. 2-Succinylbenzoyl-CoA <=> 1,4-Dihydroxy-2-naphthoyl-CoA + H2O (R07263, EC 4.1.3.36). Catalysed by naphthoate synthase: menB (IMZ31_15010).
  2-Methoxy-6-all-trans-polyprenyl-1,4-benzoquinol => 5-Methoxy-2-methyl-3-(all-trans-polyprenyl)benzene-1,4-diol. S-Adenosyl-L-methionine + 2-Methoxy-6-all-trans-polyprenyl-1,4-benzoquinol <=> S-Adenosyl-L-homocysteine + 5-Methoxy-2-methyl-3-(all-trans-polyprenyl)benzene-1,4-diol (R09737, EC 2.1.1.201). Catalysed by demethylmenaquinone methyltransferase / 2-methoxy-6-polyprenyl-1,4-benzoquinol methylase: menG (IMZ31_10110).
  Demethylmenaquinol => Menaquinol. Demethylmenaquinol + S-Adenosyl-L-methionine <=> Menaquinol + S-Adenosyl-L-homocysteine (R09736, EC 2.1.1.163). Catalysed by demethylmenaquinone methyltransferase / 2-methoxy-6-polyprenyl-1,4-benzoquinol methylase: menG.
  Phylloquinone => Phylloquinol. Phylloquinone + NADH + H+ <=> Phylloquinol + NAD+ (R03816, EC 1.6.5.2). Catalysed by NAD(P)H dehydrogenase (quinone): wrbA (IMZ31_03670).
  Menaquinone => Menaquinol. Menaquinone + H+ + NADH <=> Menaquinol + NAD+ (R02964, EC 1.6.5.2). Catalysed by NAD(P)H dehydrogenase (quinone): wrbA.
  2-Polyprenyl-6-methoxy-1,4-benzoquinone + S-Adenosyl-L-methionine <=> 2-Polyprenyl-3-methyl-6-methoxy-1,4-benzoquinone + S-Adenosyl-L-homocysteine (R08774). Catalysed by demethylmenaquinone methyltransferase / 2-methoxy-6-polyprenyl-1,4-benzoquinol methylase: menG.
